Arginine and proline metabolism in Lactobacillus nov ERR2221384
Subsystem of AGORA2 Lactobacillus nov ERR2221384, a genome-scale metabolic model of Lactobacillus nov ERR2221384, version 2.01. It holds 12 reactions and 11 genes.
Reactions are grouped by the subsystem they have in other AGORA2 strains.

1. 5-deoxyadenosine nuclosidase
   5-Deoxyadenosine + Water => 5-deoxyribose + Adenine  (cytoplasm)

2. amidase, EC 3.5.1.4
   4-Guanidinobutanamide + Water => 4-Guanidinobutanoate + Ammonium  (cytoplasm)
   Genes: ERR2221384.contigs.RAST.CDS.1242

3. amidase, EC 3.5.1.4
   Water + 2-Phenylacetamide => Ammonium + phenylacetate  (cytoplasm)
   Genes: ERR2221384.contigs.RAST.CDS.1242

4. amidase, EC 3.5.1.4
   Acetamide + Water => Acetate + Ammonium  (cytoplasm)
   Genes: ERR2221384.contigs.RAST.CDS.1242

5. amidase, EC 3.5.1.4
   Acrylamide + Water => acrylate + Ammonium  (cytoplasm)
   Genes: ERR2221384.contigs.RAST.CDS.1242

6. L-Erythro-4-Hydroxyglutamate:2-Oxoglutarate Aminotransferase, EC 2.6.1.1
   2-Oxoglutarate + erythro-4-hydroxy-L-glutamate(1-) => 4-hydroxy-2-oxoglutarate(2-) + L-glutamate  (cytoplasm)
   Genes: ERR2221384.contigs.RAST.CDS.968 or ERR2221384.contigs.RAST.CDS.2807

7. 2-dehydro-3-deoxy-phosphogluconate aldolase, EC 4.1.2.14
   4-hydroxy-2-oxoglutarate(2-) <=> glyoxylate + Pyruvate  (cytoplasm)
   Genes: (ERR2221384.contigs.RAST.CDS.890 or ERR2221384.contigs.RAST.CDS.2113 or ERR2221384.contigs.RAST.CDS.2008 or ERR2221384.contigs.RAST.CDS.2105) and (ERR2221384.contigs.RAST.CDS.2008 or ERR2221384.contigs.RAST.CDS.2113 or ERR2221384.contigs.RAST.CDS.2105)

8. glutamate 5-kinase, EC 2.7.2.11
   ATP + L-glutamate => ADP + L-Glutamate 5-phosphate  (cytoplasm)
   Genes: ERR2221384.contigs.RAST.CDS.2363

9. Glutamate-5-semialdehyde dehydrogenase, reversible, EC 1.2.1.41
   L-Glutamate 5-phosphate + proton + Nicotinamide adenine dinucleotide phosphate - reduced <=> L-Glutamate 5-semialdehyde + Nicotinamide adenine dinucleotide phosphate + hydrogenphosphate  (cytoplasm)
   Genes: ERR2221384.contigs.RAST.CDS.2362

10. methylthioadenosine nucleosidase, EC 3.2.2.16
   5-Methylthioadenosine + Water => 5-Methylthio-D-ribose + Adenine  (cytoplasm)
   Genes: ERR2221384.contigs.RAST.CDS.1033 and ERR2221384.contigs.RAST.CDS.1033

11. L-ProlineNADP+ 5-oxidoreductase, EC 1.5.1.2
   Nicotinamide adenine dinucleotide phosphate + L-proline <=> 1-Pyrroline-5-carboxylate + 2 proton + Nicotinamide adenine dinucleotide phosphate - reduced  (cytoplasm)
   Genes: ERR2221384.contigs.RAST.CDS.476

12. L-ProlineNAD+ 5-Oxidoreductase, EC 1.5.1.2, 1.5.99.8
   Nicotinamide adenine dinucleotide + L-proline => 1-Pyrroline-5-carboxylate + 2 proton + Nicotinamide adenine dinucleotide - reduced  (cytoplasm)
   Genes: ERR2221384.contigs.RAST.CDS.476